LLm2 (Chrats-Melkonian/mi_cheese): Nitrogen metabolism
Organism: an organism or community that the file does not name
4 reactions and 3 genes.
The model file names no subsystems; reactions are grouped by the subsystem or pathway that their identifiers have in BiGG, VMH, KEGG or MetaCyc, so a group may be only a fragment of its pathway.

- ATP + CO2 + Ammonium <-> ADP + Carbamoyl phosphate + 2 H+ in the cytosol. Carbamate kinase (EC 2.7.2.2), encoded by CHCC6086_ID_1_111 or CHCC6086_ID_1_112.
- 3 Ubiquinol-8 [cytosol] + 2 H+ [periplasm] + Nitrite [periplasm] -> 3 Ubiquinone-8 [cytosol] + 2 H2O [periplasm] + Ammonium [periplasm]. Nitrite Reductase (Ubiquinole-8, periplasm), no gene assigned.
- 4 H+ + 3 NADH + Nitrite -> H2O + 3 NAD+ + Ammonium hydroxide in the cytosol. Nitrite reductase (NADH), encoded by CHCC6086_ID_1_230.
- 4 H+ + 3 NADPH + Nitrite -> H2O + 3 NADP+ + Ammonium hydroxide in the cytosol. Nitrite reductase (NADPH) (EC 1.7.1.4), encoded by CHCC6086_ID_1_230.

Genes: CHCC6086_ID_1_111, CHCC6086_ID_1_112, CHCC6086_ID_1_230